E. coli iJR904 (bioasp/meneco-pp): Pentose phosphate pathway
Organism: an organism or community that the file does not name
7 reactions.
The model file names no subsystems; reactions are grouped by the subsystem or pathway that their identifiers have in BiGG, VMH, KEGG or MetaCyc, so a group may be only a fragment of its pathway.

reaction | equation | compartment | EC | gene rule | PMID
6-phosphogluconolactonase | 6-phospho-D-glucono-1,5-lactone + H2O -> H+ + 6-Phospho-D-gluconate | cytosol | 3.1.1.31 | - | -
6-phosphogluconate dehydratase | 6-Phospho-D-gluconate -> 2-Dehydro-3-deoxy-D-gluconate 6-phosphate + H2O | cytosol | 4.2.1.12 | - | -
2-dehydro-3-deoxy-phosphogluconate aldolase | 2-Dehydro-3-deoxy-D-gluconate 6-phosphate -> Pyruvate + Glyceraldehyde 3-phosphate | cytosol | 4.1.2.14, 4.1.2.55 | - | -
Transaldolase | Glyceraldehyde 3-phosphate + Sedoheptulose 7-phosphate <-> D-Fructose 6-phosphate + D-Erythrose 4-phosphate | cytosol | 2.2.1.2 | - | -
Transketolase | D-Erythrose 4-phosphate + xu5p-D <-> D-Fructose 6-phosphate + Glyceraldehyde 3-phosphate | cytosol | 2.2.1.1 | - | -
Transketolase | Alpha-D-Ribose 5-phosphate + xu5p-D <-> Sedoheptulose 7-phosphate + Glyceraldehyde 3-phosphate | cytosol | 2.2.1.1 | - | -
Phosphogluconate dehydrogenase | 6-Phospho-D-gluconate + Nicotinamide adenine dinucleotide phosphate -> CO2 + Nicotinamide adenine dinucleotide phosphate - reduced + ru5p-D | cytosol | 1.1.1.351, 1.1.1.44 | - | -